One subsystem of Path2Models BMID000000141605, a genome-scale metabolic model of Fervidobacterium nodosum (strain ATCC 35602 / DSM 5306 / Rt17-B1): 1 reaction and 1 gene.
The model assigns no subsystems; reactions are grouped by the KEGG pathway of their KEGG reaction, so a group may be only a fragment of its pathway. Arrows are two-way because the pipeline did not curate directions.

1. delta2-isopentenyl-diphosphate:tRNA isopentenyltransferase, EC 2.5.1.75, 2.5.1.8
   Dimethylallyl diphosphate + polynucleotide ⇌ diphosphate(3-) + tRNA containing 6-isopentenyladenosine  (intracellular)
   Genes: Fnod_0276

Subsystem: Zeatin biosynthesis